A KEGG organism pathway
Organism: Chlamydia trachomatis L2b/Canada2 (Prokaryotes > Bacteria > Chlamydiota > Chlamydia)
Genes are placed on KEGG's reference pathway by orthology. The organism may not use every step.

Reaction sequence 1:
1) beta-D-Glucose 6-phosphate => D-Glucono-1,5-lactone 6-phosphate. beta-D-Glucose 6-phosphate + NADP+ <=> D-Glucono-1,5-lactone 6-phosphate + NADPH + H+ (R02736, EC 1.1.1.363, 1.1.1.49). Catalysed by glucose-6-phosphate 1-dehydrogenase: L2BCAN2_00187. Alternatively: beta-D-Glucose 6-phosphate + NAD+ <=> D-Glucono-1,5-lactone 6-phosphate + NADH + H+ (R10907, EC 1.1.1.363). Catalysed by glucose-6-phosphate 1-dehydrogenase: L2BCAN2_00187.
2) D-Glucono-1,5-lactone 6-phosphate => 6-Phospho-D-gluconate. D-Glucono-1,5-lactone 6-phosphate + H2O <=> 6-Phospho-D-gluconate (R02035, EC 3.1.1.31). Catalysed by 6-phosphogluconolactonase: L2BCAN2_00188.
3) 6-Phospho-D-gluconate => D-Ribulose 5-phosphate. 6-Phospho-D-gluconate + NADP+ <=> D-Ribulose 5-phosphate + CO2 + NADPH + H+ (R01528, EC 1.1.1.44). Catalysed by 6-phosphogluconate dehydrogenase: L2BCAN2_00066. Alternatively: 6-Phospho-D-gluconate + NAD+ <=> D-Ribulose 5-phosphate + CO2 + NADH + H+ (R10221, EC 1.1.1.343). Catalysed by 6-phosphogluconate dehydrogenase: L2BCAN2_00066.
4) D-Ribulose 5-phosphate <=> D-Xylulose 5-phosphate (R01529, EC 5.1.3.1). Catalysed by ribulose-phosphate 3-epimerase: L2BCAN2_00123.
5) From the product of step 3: D-Ribulose 5-phosphate <=> D-Ribose 5-phosphate. D-Ribose 5-phosphate <=> D-Ribulose 5-phosphate (R01056, EC 5.3.1.6). Catalysed by ribose 5-phosphate isomerase A: L2BCAN2_00217.
6) D-Ribose 5-phosphate + D-Xylulose 5-phosphate <=> Sedoheptulose 7-phosphate + D-Glyceraldehyde 3-phosphate. Sedoheptulose 7-phosphate + D-Glyceraldehyde 3-phosphate <=> D-Ribose 5-phosphate + D-Xylulose 5-phosphate (R01641, EC 2.2.1.1). Catalysed by transketolase: L2BCAN2_00796.
7) Sedoheptulose 7-phosphate + D-Glyceraldehyde 3-phosphate <=> D-Erythrose 4-phosphate + D-Fructose 6-phosphate (R08575, EC 2.2.1.2). Catalysed by transaldolase: L2BCAN2_00319.
8) D-Erythrose 4-phosphate + D-Xylulose 5-phosphate <=> D-Fructose 6-phosphate + D-Glyceraldehyde 3-phosphate. D-Fructose 6-phosphate + D-Glyceraldehyde 3-phosphate <=> D-Erythrose 4-phosphate + D-Xylulose 5-phosphate (R01067, EC 2.2.1.1). Catalysed by transketolase: L2BCAN2_00796.
9) D-Fructose 6-phosphate <=> alpha-D-Glucose 6-phosphate. alpha-D-Glucose 6-phosphate <=> D-Fructose 6-phosphate (R13199, EC 5.3.1.9). Catalysed by glucose-6-phosphate isomerase: L2BCAN2_00392.
10) alpha-D-Glucose 6-phosphate <=> beta-D-Glucose 6-phosphate (R02739, EC 5.3.1.9). Catalysed by glucose-6-phosphate isomerase: L2BCAN2_00392.

Reaction sequence 2:
1) Glycerone phosphate <=> D-Glyceraldehyde 3-phosphate. D-Glyceraldehyde 3-phosphate <=> Glycerone phosphate (R01015, EC 5.3.1.1). Catalysed by triosephosphate isomerase (TIM): L2BCAN2_00338.
2) D-Glyceraldehyde 3-phosphate <=> 3-Phospho-D-glyceroyl phosphate. D-Glyceraldehyde 3-phosphate + Orthophosphate + NAD+ <=> 3-Phospho-D-glyceroyl phosphate + NADH + H+ (R01061, EC 1.2.1.12). Catalysed by glyceraldehyde 3-phosphate dehydrogenase (phosphorylating): L2BCAN2_00532.
3) 3-Phospho-D-glyceroyl phosphate <=> 3-Phospho-D-glycerate. ATP + 3-Phospho-D-glycerate <=> ADP + 3-Phospho-D-glyceroyl phosphate (R01512, EC 2.7.2.3). Catalysed by phosphoglycerate kinase: L2BCAN2_00733.
4) 3-Phospho-D-glycerate <=> 2-Phospho-D-glycerate. 2-Phospho-D-glycerate <=> 3-Phospho-D-glycerate (R01518, EC 5.4.2.11). Catalysed by 2,3-bisphosphoglycerate-dependent phosphoglycerate mutase: L2BCAN2_00763.
5) 2-Phospho-D-glycerate <=> Phosphoenolpyruvate. 2-Phospho-D-glycerate <=> Phosphoenolpyruvate + H2O (R00658, EC 4.2.1.11). Catalysed by enolase 1/2/3: L2BCAN2_00615.
6) Phosphoenolpyruvate => Pyruvate. ATP + Pyruvate <=> ADP + Phosphoenolpyruvate (R00200, EC 2.7.1.40). Catalysed by pyruvate kinase: L2BCAN2_00343.

Reaction sequence 3:
1) 2-Oxoglutarate + Enzyme N6-(lipoyl)lysine => [Dihydrolipoyllysine-residue succinyltransferase] S-succinyldihydrolipoyllysine. 2-Oxoglutarate + Thiamin diphosphate <=> 3-Carboxy-1-hydroxypropyl-ThPP + CO2 (R00621, EC 1.2.4.2). Catalysed by 2-oxoglutarate dehydrogenase E1 component: L2BCAN2_00056. Then: 3-Carboxy-1-hydroxypropyl-ThPP + Enzyme N6-(lipoyl)lysine <=> [Dihydrolipoyllysine-residue succinyltransferase] S-succinyldihydrolipoyllysine + Thiamin diphosphate (R03316, EC 1.2.4.2). Catalysed by 2-oxoglutarate dehydrogenase E1 component: L2BCAN2_00056. Alternatively: 2-Oxoglutarate + Enzyme N6-(lipoyl)lysine <=> [Dihydrolipoyllysine-residue succinyltransferase] S-succinyldihydrolipoyllysine + CO2 (R01700, EC 1.2.4.2). Catalysed by 2-oxoglutarate dehydrogenase E1 component: L2BCAN2_00056.
2) [Dihydrolipoyllysine-residue succinyltransferase] S-succinyldihydrolipoyllysine => Succinyl-CoA + Enzyme N6-(dihydrolipoyl)lysine. Succinyl-CoA + Enzyme N6-(dihydrolipoyl)lysine <=> CoA + [Dihydrolipoyllysine-residue succinyltransferase] S-succinyldihydrolipoyllysine (R02570, EC 2.3.1.61). Catalysed by 2-oxoglutarate dehydrogenase E2 component (dihydrolipoamide succinyltransferase): L2BCAN2_00057, L2BCAN2_00415.
3) Enzyme N6-(dihydrolipoyl)lysine => Enzyme N6-(lipoyl)lysine. Enzyme N6-(dihydrolipoyl)lysine + NAD+ <=> Enzyme N6-(lipoyl)lysine + NADH + H+ (R07618, EC 1.8.1.4). Catalysed by dihydrolipoyl dehydrogenase: L2BCAN2_00585.
4) Succinyl-CoA <=> Succinate. ATP + Succinate + CoA <=> ADP + Orthophosphate + Succinyl-CoA (R00405, EC 6.2.1.5). Catalysed by succinyl-CoA synthetase alpha subunit: L2BCAN2_00874; succinyl-CoA synthetase beta subunit: L2BCAN2_00873.
5) Succinate <=> Fumarate. Quinone + Succinate <=> Hydroquinone + Fumarate (R02164, EC 1.3.5.1). Catalysed by succinate dehydrogenase flavoprotein subunit: L2BCAN2_00620; succinate dehydrogenase iron-sulfur subunit: L2BCAN2_00619; succinate dehydrogenase cytochrome b subunit: L2BCAN2_00621.
6) Fumarate <=> (S)-Malate. (S)-Malate <=> Fumarate + H2O (R01082, EC 4.2.1.2). Catalysed by fumarate hydratase, class II: L2BCAN2_00912.
7) (S)-Malate <=> Oxaloacetate. (S)-Malate + NAD+ <=> Oxaloacetate + NADH + H+ (R00342, EC 1.1.1.37). Catalysed by malate dehydrogenase: L2BCAN2_00390.

Reaction sequence 4 (genes listed for only part of it):
1) CO2 + D-Ribulose 1,5-bisphosphate => 3-Phospho-D-glycerate. Reaction R00024. No gene is listed for this step.
2) 3-Phospho-D-glycerate <=> 3-Phospho-D-glyceroyl phosphate. Reaction R01512 (L2BCAN2_00733), as in step 3 of reaction sequence 2.
3) 3-Phospho-D-glyceroyl phosphate <=> D-Glyceraldehyde 3-phosphate. Reaction R01061 (L2BCAN2_00532), as in step 2 of reaction sequence 2.
4) D-Glyceraldehyde 3-phosphate <=> Glycerone phosphate. Reaction R01015 (L2BCAN2_00338), as in step 1 of reaction sequence 2.
5) D-Glyceraldehyde 3-phosphate + Glycerone phosphate <=> D-Fructose 1,6-bisphosphate. D-Fructose 1,6-bisphosphate <=> Glycerone phosphate + D-Glyceraldehyde 3-phosphate (R01068, EC 4.1.2.13). Catalysed by fructose-bisphosphate aldolase, class I: L2BCAN2_00219.
6) D-Fructose 1,6-bisphosphate => D-Fructose 6-phosphate. Reaction R00762. No gene is listed for this step.
7) D-Fructose 6-phosphate + D-Glyceraldehyde 3-phosphate <=> D-Erythrose 4-phosphate + D-Xylulose 5-phosphate. Reaction R01067 (L2BCAN2_00796), as in step 8 of reaction sequence 1.
8) D-Erythrose 4-phosphate + Glycerone phosphate => Sedoheptulose 1,7-bisphosphate. Sedoheptulose 1,7-bisphosphate <=> Glycerone phosphate + D-Erythrose 4-phosphate (R01829, EC 4.1.2.13). Catalysed by fructose-bisphosphate aldolase, class I: L2BCAN2_00219.
9) From the product of step 7: D-Erythrose 4-phosphate + D-Fructose 6-phosphate <=> Sedoheptulose 7-phosphate + D-Glyceraldehyde 3-phosphate. Reaction R08575 (L2BCAN2_00319), as in step 7 of reaction sequence 1.
10) From the product of step 8: Sedoheptulose 1,7-bisphosphate => Sedoheptulose 7-phosphate. Reaction R01845. No gene is listed for this step.
11) Sedoheptulose 7-phosphate + D-Glyceraldehyde 3-phosphate <=> D-Ribose 5-phosphate + D-Xylulose 5-phosphate. Reaction R01641 (L2BCAN2_00796), as in step 6 of reaction sequence 1.
12) D-Ribose 5-phosphate <=> D-Ribulose 5-phosphate. Reaction R01056 (L2BCAN2_00217), as in step 5 of reaction sequence 1.
13) From the product of step 11: D-Xylulose 5-phosphate <=> D-Ribulose 5-phosphate. Reaction R01529 (L2BCAN2_00123), as in step 4 of reaction sequence 1.
14) D-Ribulose 5-phosphate => D-Ribulose 1,5-bisphosphate. Reaction R01523. No gene is listed for this step.

Further reactions:
Acetyl-CoA => Malonyl-CoA. ATP + Acetyl-CoA + HCO3- <=> ADP + Orthophosphate + Malonyl-CoA (R00742, EC 6.4.1.2). Catalysed by acetyl-CoA carboxylase, biotin carboxylase subunit: L2BCAN2_00126; acetyl-CoA carboxylase carboxyl transferase subunit alpha: L2BCAN2_00271; acetyl-CoA carboxylase carboxyl transferase subunit beta: L2BCAN2_00299; acetyl-CoA carboxylase biotin carboxyl carrier protein: L2BCAN2_00125.
D-Fructose 6-phosphate => D-Fructose 1,6-bisphosphate. ATP + D-Fructose 6-phosphate <=> ADP + D-Fructose 1,6-bisphosphate (R00756, EC 2.7.1.11). Catalysed by 6-phosphofructokinase 1: L2BCAN2_00207.
Glycine => L-Serine. 5,10-Methylenetetrahydrofolate + Glycine + H2O <=> Tetrahydrofolate + L-Serine (R00945, EC 2.1.2.1). Catalysed by glycine hydroxymethyltransferase: L2BCAN2_00451.
Glycine => Ammonia. Glycine + Tetrahydrofolate + NAD+ <=> 5,10-Methylenetetrahydrofolate + Ammonia + CO2 + NADH + H+ (R01221, EC 1.4.1.27). Catalysed by dihydrolipoyl dehydrogenase: L2BCAN2_00585; glycine cleavage system H protein: L2BCAN2_00288.
10-Formyltetrahydrofolate => 5,10-Methenyltetrahydrofolate. 5,10-Methenyltetrahydrofolate + H2O <=> 10-Formyltetrahydrofolate + H+ (R01655, EC 3.5.4.9). Catalysed by methylenetetrahydrofolate dehydrogenase (NADP+) / methenyltetrahydrofolate cyclohydrolase: L2BCAN2_00081.
5,10-Methenyltetrahydrofolate => 5,10-Methylenetetrahydrofolate. 5,10-Methylenetetrahydrofolate + NADP+ <=> 5,10-Methenyltetrahydrofolate + NADPH (R01220, EC 1.5.1.5). Catalysed by methylenetetrahydrofolate dehydrogenase (NADP+) / methenyltetrahydrofolate cyclohydrolase: L2BCAN2_00081.
Dihydrolipoylprotein => Lipoylprotein. Dihydrolipoylprotein + NAD+ <=> Lipoylprotein + NADH + H+ (R03815, EC 1.8.1.4). Catalysed by dihydrolipoyl dehydrogenase: L2BCAN2_00585.
Pyruvate => Acetyl-CoA. Pyruvate + CoA + NAD+ <=> Acetyl-CoA + CO2 + NADH + H+ (R00209, EC 1.2.1.104). Catalysed by pyruvate dehydrogenase E1 component subunit alpha: L2BCAN2_00251; pyruvate dehydrogenase E1 component subunit beta: L2BCAN2_00252; dihydrolipoyl dehydrogenase: L2BCAN2_00585; pyruvate dehydrogenase E2 component (dihydrolipoyllysine-residue acetyltransferase): L2BCAN2_00253.
2-Oxoglutarate => Succinyl-CoA. 2-Oxoglutarate + CoA + NAD+ <=> Succinyl-CoA + CO2 + NADH + H+ (R08549, EC 1.2.1.105). Catalysed by 2-oxoglutarate dehydrogenase E1 component: L2BCAN2_00056; dihydrolipoyl dehydrogenase: L2BCAN2_00585; 2-oxoglutarate dehydrogenase E2 component (dihydrolipoamide succinyltransferase): L2BCAN2_00057, L2BCAN2_00415.
alpha-D-Glucose 6-phosphate <=> beta-D-Fructose 6-phosphate (R02740, EC 5.3.1.9). Catalysed by glucose-6-phosphate isomerase: L2BCAN2_00392.

This pathway is Carbon metabolism - Chlamydia trachomatis L2b/Canada2.
KEGG pathway ctln01200
Class: Pathway map

Modules complete in this genome:
Citrate cycle, second carbon oxidation, 2-oxoglutarate => oxaloacetate (M00011)
Glycolysis, core module involving three-carbon compounds (M00002)
Pentose phosphate pathway (Pentose phosphate cycle) (M00004)
Pentose phosphate pathway, oxidative phase, glucose-6P => ribulose-5P (M00006)
Pentose phosphate pathway, non-oxidative phase, fructose-6P => ribose-5P (M00007)
Pyruvate oxidation, pyruvate => acetyl-CoA (M00307)
